# Arginine biosynthesis - Erythrobacter sp. 3-20A1M
KEGG pathway eryz00220
Organism: Erythrobacter sp. 3-20A1M (Prokaryotes > Bacteria > Alphaproteobacteria > Erythrobacter)
The steps and any description are KEGG's general ones. This genome's genes are matched to them by orthology.
Only part of this genome's gene assignments is listed here.
Class: Metabolism > Amino acid metabolism

Ornithine biosynthesis, glutamate => ornithine (module M00028, complete in this genome):
1. L-Glutamate => N-Acetyl-L-glutamate. Acetyl-CoA + L-Glutamate <=> CoA + N-Acetyl-L-glutamate (R00259, EC 2.3.1.1). Catalysed by glutamate N-acetyltransferase / amino-acid N-acetyltransferase: argJ (F7D01_13470).
2. N-Acetyl-L-glutamate => N-Acetyl-L-glutamate 5-phosphate. ATP + N-Acetyl-L-glutamate <=> ADP + N-Acetyl-L-glutamate 5-phosphate (R02649, EC 2.7.2.8). Catalysed by acetylglutamate kinase: argB (F7D01_08640).
3. N-Acetyl-L-glutamate 5-phosphate => N-Acetyl-L-glutamate 5-semialdehyde. N-Acetyl-L-glutamate 5-semialdehyde + Orthophosphate + NADP+ <=> N-Acetyl-L-glutamate 5-phosphate + NADPH + H+ (R03443, EC 1.2.1.38). Catalysed by N-acetyl-gamma-glutamyl-phosphate reductase: argC (F7D01_03070).
4. N-Acetyl-L-glutamate 5-semialdehyde => N-Acetylornithine. N-Acetylornithine + 2-Oxoglutarate <=> N-Acetyl-L-glutamate 5-semialdehyde + L-Glutamate (R02283, EC 2.6.1.11). Catalysed by acetylornithine/N-succinyldiaminopimelate aminotransferase: F7D01_07225.
5. N-Acetylornithine <=> L-Ornithine. N-Acetylornithine + L-Glutamate <=> L-Ornithine + N-Acetyl-L-glutamate (R02282, EC 2.3.1.35). Catalysed by glutamate N-acetyltransferase / amino-acid N-acetyltransferase: argJ.

Arginine biosynthesis, ornithine => arginine (module M00844, complete in this genome):
1. Carbamoyl phosphate + L-Ornithine => L-Citrulline. Carbamoyl phosphate + L-Ornithine <=> Orthophosphate + L-Citrulline (R01398, EC 2.1.3.3). Catalysed by ornithine carbamoyltransferase: argF (F7D01_07230).
2. L-Citrulline + L-Aspartate => N-(L-Arginino)succinate. ATP + L-Citrulline + L-Aspartate <=> AMP + Diphosphate + N-(L-Arginino)succinate (R01954, EC 6.3.4.5). Catalysed by argininosuccinate synthase: F7D01_01180.
3. N-(L-Arginino)succinate => L-Arginine + Fumarate. N-(L-Arginino)succinate <=> Fumarate + L-Arginine (R01086, EC 4.3.2.1). Catalysed by argininosuccinate lyase: argH (F7D01_02740).

Ornithine-ammonia cycle (module M00978, partly present):
1. Ammonia => L-Glutamine. ATP + L-Glutamate + Ammonia <=> ADP + Orthophosphate + L-Glutamine (R00253, EC 6.3.1.2). Catalysed by glutamine synthetase: glnA (F7D01_03080).
2. L-Glutamine => Carbamoyl phosphate. 2 ATP + L-Glutamine + HCO3- + H2O <=> 2 ADP + Orthophosphate + L-Glutamate + Carbamoyl phosphate (R00575, EC 6.3.5.5). Catalysed by carbamoyl-phosphate synthase large subunit: carB (F7D01_00130); carbamoyl-phosphate synthase small subunit: carA (F7D01_00140).
3. Carbamoyl phosphate => L-Citrulline. Reaction R01398 (argF), as in step 1 of module M00844.
4. L-Citrulline => N-(L-Arginino)succinate. Reaction R01954 (F7D01_01180), as in step 2 of module M00844.
5. N-(L-Arginino)succinate => L-Arginine. Reaction R01086 (argH), as in step 3 of module M00844.
6. L-Arginine => CO2 + Ammonia. Reaction R13308.

Further reactions:
  L-Glutamate <=> Ammonia. L-Glutamate + NAD+ + H2O <=> 2-Oxoglutarate + Ammonia + NADH + H+ (R00243, EC 1.4.1.2). Catalysed by glutamate dehydrogenase: F7D01_05995.
  L-Glutamate <=> Ammonia. L-Glutamate + NADP+ + H2O <=> 2-Oxoglutarate + Ammonia + NADPH + H+ (R00248, EC 1.4.1.4). Catalysed by glutamate dehydrogenase (NADP+): F7D01_01555.
  L-Glutamine => Ammonia. L-Glutamine + H2O <=> L-Glutamate + Ammonia (R00256, EC 3.5.1.2, 6.3.5.5). Catalysed by carbamoyl-phosphate synthase large subunit: carB; carbamoyl-phosphate synthase small subunit: carA; phosphoribosylformylglycinamidine synthase subunit PurQ / glutaminase: purQ (F7D01_03940).

Modules complete in this genome:
  Ornithine biosynthesis, glutamate => ornithine (M00028)
  Arginine biosynthesis, ornithine => arginine (M00844)
